Pathway: Metabolic pathways - Roseateles depolymerans (part 8 of 8)
KEGG pathway rdp01100
Organism: Roseateles depolymerans (Prokaryotes > Bacteria > Betaproteobacteria > Roseateles)
The steps and any description are KEGG's general ones. This genome's genes are matched to them by orthology.

Further reactions:
* 4-(4-Deoxy-alpha-D-gluc-4-enuronosyl)-D-galacturonate <=> 5-Dehydro-4-deoxy-D-glucuronate. 4-(4-Deoxy-alpha-D-gluc-4-enuronosyl)-D-galacturonate <=> 2 5-Dehydro-4-deoxy-D-glucuronate (R04382, EC 4.2.2.6). Catalysed by oligogalacturonide lyase: RD2015_2566.
* 5-Dehydro-4-deoxy-D-glucuronate <=> (4S)-4,6-Dihydroxy-2,5-dioxohexanoate (R04383, EC 5.3.1.17). Catalysed by 4-deoxy-L-threo-5-hexosulose-uronate ketol-isomerase: RD2015_2572.
* Digalacturonate <=> 4-Deoxy-L-threo-hex-4-enopyranuronate. Digalacturonate <=> 4-Deoxy-L-threo-hex-4-enopyranuronate + D-Galacturonate (R13198, EC 4.2.2.6). Catalysed by oligogalacturonide lyase: RD2015_2566.
* 4-Deoxy-L-threo-hex-4-enopyranuronate <=> 5-Dehydro-4-deoxy-D-glucuronate (R13196, EC 4.2.99.25). Catalysed by unsaturated pyranuronate lyase: RD2015_2573.
* CDP-diacylglycerol <=> Phosphatidylglycerophosphate. CDP-diacylglycerol + sn-Glycerol 3-phosphate <=> CMP + Phosphatidylglycerophosphate (R01801, EC 2.7.8.5). Catalysed by CDP-diacylglycerol---glycerol-3-phosphate 3-phosphatidyltransferase: RD2015_2113.
* Phosphatidylglycerophosphate <=> Phosphatidylglycerol. Phosphatidylglycerophosphate + H2O <=> Phosphatidylglycerol + Orthophosphate (R02029, EC 3.1.3.27). Catalysed by phosphatidylglycerophosphatase A: RD2015_4576.
* Cardiolipin <=> Phosphatidylglycerol. 2 Phosphatidylglycerol <=> Cardiolipin + Glycerol (R07390, EC 2.7.8.-). Catalysed by cardiolipin synthase A/B: RD2015_2410, RD2015_3079, RD2015_3819.
* D-Glucose 6-phosphate <=> D-Glucose. ATP + D-Glucose <=> ADP + D-Glucose 6-phosphate (R00299, EC 2.7.1.2). Catalysed by glucokinase: RD2015_3130, RD2015_3675.
* D-Glucose 6-phosphate <=> D-Fructose 6-phosphate (R00771, EC 5.3.1.9). Catalysed by glucose-6-phosphate isomerase: RD2015_994.
* D-Ornithine <=> 5-Amino-2-oxopentanoic acid. D-Ornithine + 2-Oxo acid <=> 5-Amino-2-oxopentanoic acid + D-Amino acid (R02459, EC 2.6.1.21). Catalysed by D-alanine transaminase: RD2015_4451.
* Glutathione <=> Cys-Gly. Glutathione + H2O <=> Cys-Gly + L-Glutamate (R00494, EC 3.4.19.13). Catalysed by gamma-glutamyltranspeptidase / glutathione hydrolase: RD2015_2553, RD2015_3982.
* Cys-Gly <=> Glycine + L-Cysteine. Cys-Gly + H2O <=> L-Cysteine + Glycine (R00899, EC 3.4.11.1, 3.4.11.2). Catalysed by leucyl aminopeptidase: RD2015_2261, RD2015_4816; aminopeptidase N: RD2015_1613.
* Glutathione <=> (5-L-Glutamyl)-L-amino acid. Glutathione + L-Amino acid <=> Cys-Gly + (5-L-Glutamyl)-L-amino acid (R01262, EC 2.3.2.2). Catalysed by gamma-glutamyltranspeptidase / glutathione hydrolase: RD2015_2553, RD2015_3982.
* Glutathione <=> R-S-Glutathione. RX + Glutathione <=> Halide + R-S-Glutathione (R03522, EC 2.5.1.18). Catalysed by glutathione S-transferase: RD2015_122, RD2015_302, RD2015_412, RD2015_4201, RD2015_441, RD2015_4601, RD2015_4751, RD2015_645, RD2015_653.
* R-S-Glutathione <=> R-S-Cysteinylglycine. R-S-Glutathione + H2O <=> R-S-Cysteinylglycine + L-Glutamate (R03916, EC 2.3.2.2). Catalysed by gamma-glutamyltranspeptidase / glutathione hydrolase: RD2015_2553, RD2015_3982.
* R-S-Cysteinylglycine <=> S-Substituted L-cysteine. R-S-Cysteinylglycine + H2O <=> S-Substituted L-cysteine + Glycine (R04951, EC 3.4.11.1, 3.4.11.2). Catalysed by leucyl aminopeptidase: RD2015_2261, RD2015_4816; aminopeptidase N: RD2015_1613.
* Glutathione <=> 5-Oxoproline + Cys-Gly. Glutathione <=> Cys-Gly + 5-Oxoproline (R11861, EC 4.3.2.7). Catalysed by glutathione-specific gamma-glutamylcyclotransferase: RD2015_2380.
* Glutathione disulfide <=> Glutathione. Hydrogen peroxide + 2 Glutathione <=> Glutathione disulfide + 2 H2O (R00274, EC 1.11.1.9). Catalysed by glutathione peroxidase: RD2015_258, RD2015_4560.
* Glutathione disulfide <=> Glutathione. 2 Glutathione + ROOH <=> Glutathione disulfide + H2O + ROH (R12578, EC 1.11.1.27). Catalysed by glutaredoxin/glutathione-dependent peroxiredoxin: RD2015_564.
* L-Fuculose 1-phosphate <=> Glycerone phosphate. L-Fuculose 1-phosphate <=> Glycerone phosphate + (S)-Lactaldehyde (R02262, EC 4.1.2.17). Catalysed by L-fuculose-phosphate aldolase: RD2015_2441.
* Nitroalkane <=> Nitrite. Ethylnitronate + Oxygen + Reduced FMN <=> Acetaldehyde + Nitrite + FMN + H2O (R00025, EC 1.13.12.16). Catalysed by nitronate monooxygenase: RD2015_1465, RD2015_2452, RD2015_771.
* (R)-Malate <=> Pyruvate. (R)-Malate + NAD+ <=> Pyruvate + CO2 + NADH + H+ (R00215, EC 1.1.1.83). Catalysed by tartrate dehydrogenase/decarboxylase / D-malate dehydrogenase: RD2015_42.
* 4-Hydroxy-2-oxoglutarate <=> Glyoxylate. 4-Hydroxy-2-oxoglutarate <=> Pyruvate + Glyoxylate (R00470, EC 4.1.3.42). Catalysed by 2-dehydro-3-deoxyphosphogluconate aldolase / (4S)-4-hydroxy-2-oxoglutarate aldolase: RD2015_2383.
* L-Asparagine <=> L-Aspartate. L-Asparagine + H2O <=> L-Aspartate + Ammonia (R00485, EC 3.5.1.1). Catalysed by L-asparaginase: RD2015_2308; L-asparaginase / beta-aspartyl-peptidase: RD2015_3581.
* L-Asparagine <=> L-Aspartate. ATP + L-Aspartate + L-Glutamine + H2O <=> AMP + Diphosphate + L-Asparagine + L-Glutamate (R00578, EC 6.3.5.4). Catalysed by asparagine synthase (glutamine-hydrolysing): RD2015_1819, RD2015_2943.
* ITP <=> IMP. ITP + H2O <=> IMP + Diphosphate (R00720, EC 3.6.1.66). Catalysed by XTP/dITP diphosphohydrolase: RD2015_3708.
* ITP <=> IDP. ATP + IDP <=> ADP + ITP (R00722, EC 2.7.4.6). Catalysed by nucleoside-diphosphate kinase: RD2015_1485.
* Ethanol <=> Acetaldehyde. Ethanol + NAD+ <=> Acetaldehyde + NADH + H+ (R00754, EC 1.1.1.1). Catalysed by S-(hydroxymethyl)glutathione dehydrogenase / alcohol dehydrogenase: RD2015_2451; alcohol dehydrogenase, propanol-preferring: RD2015_3384.
* Mannitol <=> D-Fructose. Mannitol + NAD+ <=> D-Fructose + NADH + H+ (R00868, EC 1.1.1.11). Catalysed by D-arabinitol 4-dehydrogenase: RD2015_1535.
* D-Ribose <=> D-Ribose 5-phosphate. ATP + D-Ribose <=> ADP + D-Ribose 5-phosphate (R01051, EC 2.7.1.15). Catalysed by ribokinase: RD2015_2751.
* ADP-ribose <=> D-Ribose 5-phosphate. ADP-ribose + H2O <=> AMP + D-Ribose 5-phosphate (R01054, EC 3.6.1.13, 3.6.1.-). Catalysed by ADP-ribose diphosphatase: RD2015_2993.
* O-Acetyl-L-homoserine <=> L-Homocysteine. O-Acetyl-L-homoserine + Hydrogen sulfide <=> L-Homocysteine + Acetate (R01287, EC 2.5.1.49). Catalysed by O-acetylhomoserine (thiol)-lyase: RD2015_2981, RD2015_3489.
* Acyl-[acyl-carrier protein] <=> trans-2,3-Dehydroacyl-[acyl-carrier protein]. Acyl-[acyl-carrier protein] + NADP+ <=> trans-2,3-Dehydroacyl-[acyl-carrier protein] + NADPH + H+ (R01404, EC 1.3.1.10). Catalysed by enoyl-[acyl-carrier protein] reductase I: RD2015_2913.
* D-Xylose <=> D-Xylonolactone. D-Xylose + NAD+ <=> D-Xylonolactone + NADH + H+ (R01429, EC 1.1.1.175). Catalysed by D-xylose 1-dehydrogenase: RD2015_2630.
* D-Xylose <=> D-Xylulose (R01432, EC 5.3.1.5). Catalysed by xylose isomerase: RD2015_2607.
* Cob(I)alamin <=> Cobamide coenzyme. ATP + Cob(I)alamin <=> Triphosphate + Cobamide coenzyme (R01492, EC 2.5.1.17). Catalysed by cob(I)alamin adenosyltransferase: RD2015_101; cob(I)alamin adenosyltransferase: RD2015_1087.
* Deoxycytidine <=> dCMP. dCMP + H2O <=> Deoxycytidine + Orthophosphate (R01664, EC 3.1.3.5). Catalysed by 5'-nucleotidase: RD2015_2840, RD2015_941; 5'/3'-nucleotidase: RD2015_2122.
* Pyridoxal <=> Pyridoxine. Pyridoxine + NADP+ <=> Pyridoxal + NADPH + H+ (R01708, EC 1.1.1.65). Catalysed by pyridoxine 4-dehydrogenase: RD2015_189.
* Pyridoxal <=> Pyridoxamine. Pyridoxamine + H2O + Oxygen <=> Pyridoxal + Ammonia + Hydrogen peroxide (R01710, EC 1.4.3.5). Catalysed by pyridoxamine 5'-phosphate oxidase: RD2015_2378.
* Pyridoxal <=> Pyridoxine. Pyridoxine + Oxygen <=> Pyridoxal + Hydrogen peroxide (R01711, EC 1.4.3.5). Catalysed by pyridoxamine 5'-phosphate oxidase: RD2015_2378.
* (R)-S-Lactoylglutathione <=> (R)-Lactate. (R)-S-Lactoylglutathione + H2O <=> Glutathione + (R)-Lactate (R01736, EC 3.1.2.6). Catalysed by hydroxyacylglutathione hydrolase: RD2015_3743, RD2015_4744.
* 2-Keto-D-gluconic acid <=> D-Gluconic acid. D-Gluconic acid + NADP+ <=> 2-Keto-D-gluconic acid + NADPH + H+ (R01739, EC 1.1.1.215). Catalysed by glyoxylate/hydroxypyruvate/2-ketogluconate reductase: RD2015_3892.
* 2-Keto-D-gluconic acid <=> D-Gluconic acid. D-Gluconic acid + FAD <=> 2-Keto-D-gluconic acid + FADH2 (R01741, EC 1.1.99.3). Catalysed by gluconate 2-dehydrogenase alpha chain: RD2015_3026; gluconate 2-dehydrogenase gamma chain: RD2015_3027.
* O-Acetyl-L-homoserine <=> L-Homoserine. Acetyl-CoA + L-Homoserine <=> CoA + O-Acetyl-L-homoserine (R01776, EC 2.3.1.31). Catalysed by homoserine O-acetyltransferase/O-succinyltransferase: RD2015_2893, RD2015_4593.
* D-Glucosamine <=> D-Glucosamine 6-phosphate. ATP + D-Glucosamine <=> ADP + D-Glucosamine 6-phosphate (R01961, EC 2.7.1.8). Catalysed by glucosamine kinase: RD2015_529.
* O-Acetyl-L-homoserine <=> L-Homocysteine. O-Acetyl-L-homoserine + Thiosulfate + Thioredoxin + H+ <=> L-Homocysteine + Sulfite + Thioredoxin disulfide + Acetate (R02026). Catalysed by O-acetylhomoserine (thiol)-lyase: RD2015_2981, RD2015_3489.
* Arachidonate <=> Phosphatidylcholine. Phosphatidylcholine + H2O <=> 1-Acyl-sn-glycero-3-phosphocholine + Arachidonate (R01317, EC 3.1.1.4). Catalysed by phospholipase A1/A2: RD2015_291.
* Nicotinamide-beta-riboside <=> Nicotinamide. Nicotinamide-beta-riboside + Orthophosphate <=> Nicotinamide + alpha-D-Ribose 1-phosphate (R02294, EC 2.4.2.1). Catalysed by purine-nucleoside phosphorylase: RD2015_1899.
* Nicotinamide-beta-riboside <=> Nicotinamide D-ribonucleotide. Nicotinamide D-ribonucleotide + H2O <=> Nicotinamide-beta-riboside + Orthophosphate (R02323, EC 3.1.3.5). Catalysed by 5'-nucleotidase: RD2015_2840, RD2015_941; 5'/3'-nucleotidase: RD2015_2122.
* Nicotinamide D-ribonucleotide <=> NAD+. ATP + Nicotinamide D-ribonucleotide <=> Diphosphate + NAD+ (R00137, EC 2.7.7.1, 2.7.7.18). Catalysed by nicotinate-nucleotide adenylyltransferase: RD2015_3468; HTH-type transcriptional regulator, transcriptional repressor of NAD biosynthesis genes: RD2015_4335.
* Nicotinamide D-ribonucleotide <=> Nicotinate D-ribonucleotide. Nicotinamide D-ribonucleotide + H2O <=> Nicotinate D-ribonucleotide + Ammonia (R02322, EC 3.5.1.42). Catalysed by nicotinamide-nucleotide amidase: RD2015_4575.
* Nicotinamide-beta-riboside <=> Nicotinamide D-ribonucleotide. ATP + Nicotinamide-beta-riboside <=> ADP + Nicotinamide D-ribonucleotide (R02324, EC 2.7.1.22). Catalysed by HTH-type transcriptional regulator, transcriptional repressor of NAD biosynthesis genes: RD2015_4335.
* Deoxycytidine <=> Deoxyuridine. Deoxycytidine + H2O <=> Deoxyuridine + Ammonia (R02485, EC 3.5.4.5). Catalysed by cytidine deaminase: RD2015_1898.
* Deoxyuridine <=> dUMP. ATP + Deoxyuridine <=> ADP + dUMP (R02099, EC 2.7.1.21). Catalysed by thymidine kinase: RD2015_588.
* Deoxyuridine <=> dUMP. dUMP + H2O <=> Deoxyuridine + Orthophosphate (R02102, EC 3.1.3.5). Catalysed by 5'-nucleotidase: RD2015_2840, RD2015_941; 5'/3'-nucleotidase: RD2015_2122.
* Deoxyuridine <=> Uracil. Deoxyuridine + Orthophosphate <=> Uracil + 2-Deoxy-D-ribose 1-phosphate (R02484, EC 2.4.2.4, 2.4.2.1). Catalysed by thymidine phosphorylase: RD2015_1901; purine-nucleoside phosphorylase: RD2015_1899.
* (R)-S-Lactoylglutathione <=> Methylglyoxal. (R)-S-Lactoylglutathione <=> Glutathione + Methylglyoxal (R02530, EC 4.4.1.5). Catalysed by lactoylglutathione lyase: RD2015_2283, RD2015_4558.
* beta-D-Fructose 6-phosphate <=> alpha-D-Glucose 6-phosphate. alpha-D-Glucose 6-phosphate <=> beta-D-Fructose 6-phosphate (R02740, EC 5.3.1.9). Catalysed by glucose-6-phosphate isomerase: RD2015_994.
* 2-Deoxy-D-ribose 5-phosphate <=> D-Glyceraldehyde 3-phosphate. 2-Deoxy-D-ribose 5-phosphate <=> D-Glyceraldehyde 3-phosphate + Acetaldehyde (R01066, EC 4.1.2.4). Catalysed by deoxyribose-phosphate aldolase: RD2015_1900.
* 2-Deoxy-D-ribose 5-phosphate <=> Deoxyribose. 2-Deoxy-D-ribose 5-phosphate + ADP <=> Deoxyribose + ATP (R02750, EC 2.7.1.15). Catalysed by ribokinase: RD2015_2751.
* 3-Oxoacyl-[acyl-carrier protein] <=> (3R)-3-Hydroxyacyl-[acyl-carrier protein]. (3R)-3-Hydroxyacyl-[acyl-carrier protein] + NADP+ <=> 3-Oxoacyl-[acyl-carrier protein] + NADPH + H+ (R02767, EC 1.1.1.100). Catalysed by 3-oxoacyl-[acyl-carrier protein] reductase: RD2015_2690, RD2015_3602, RD2015_4023.
* (3R)-3-Hydroxyacyl-[acyl-carrier protein] <=> trans-2,3-Dehydroacyl-[acyl-carrier protein]. (3R)-3-Hydroxyacyl-[acyl-carrier protein] <=> trans-2,3-Dehydroacyl-[acyl-carrier protein] + H2O (R10208, EC 4.2.1.59). Catalysed by 3-hydroxyacyl-[acyl-carrier-protein] dehydratase: RD2015_1517.
* UDP-N-acetylmuramoyl-L-alanine <=> UDP-N-acetylmuramoyl-L-alanyl-D-glutamate. ATP + UDP-N-acetylmuramoyl-L-alanine + D-Glutamate <=> ADP + Orthophosphate + UDP-N-acetylmuramoyl-L-alanyl-D-glutamate (R02783, EC 6.3.2.9). Catalysed by UDP-N-acetylmuramoylalanine--D-glutamate ligase: RD2015_1224.
* UDP-N-acetylmuramoyl-L-alanyl-gamma-D-glutamyl-L-lysine <=> UDPMurNAc(oyl-L-Ala-D-gamma-Glu-L-Lys-D-Ala-D-Ala). ATP + UDP-N-acetylmuramoyl-L-alanyl-gamma-D-glutamyl-L-lysine + D-Alanyl-D-alanine <=> ADP + Orthophosphate + UDPMurNAc(oyl-L-Ala-D-gamma-Glu-L-Lys-D-Ala-D-Ala) (R04573, EC 6.3.2.10). Catalysed by UDP-N-acetylmuramoyl-tripeptide--D-alanyl-D-alanine ligase: RD2015_1222.
* UDPMurNAc(oyl-L-Ala-D-gamma-Glu-L-Lys-D-Ala-D-Ala) <=> MurAc(oyl-L-Ala-D-gamma-Glu-L-Lys-D-Ala-D-Ala)-diphospho-undecaprenol. UDPMurNAc(oyl-L-Ala-D-gamma-Glu-L-Lys-D-Ala-D-Ala) + di-trans,poly-cis-Undecaprenyl phosphate <=> UMP + MurAc(oyl-L-Ala-D-gamma-Glu-L-Lys-D-Ala-D-Ala)-diphospho-undecaprenol (R05629, EC 2.7.8.13). Catalysed by phospho-N-acetylmuramoyl-pentapeptide-transferase: RD2015_1223.
* MurAc(oyl-L-Ala-D-gamma-Glu-L-Lys-D-Ala-D-Ala)-diphospho-undecaprenol <=> Undecaprenyl-diphospho-N-acetylmuramoyl-(N-acetylglucosamine)-L-alanyl-gamma-D-glutamyl-L-lysyl-D-alanyl-D-alanine. MurAc(oyl-L-Ala-D-gamma-Glu-L-Lys-D-Ala-D-Ala)-diphospho-undecaprenol + UDP-N-acetyl-alpha-D-glucosamine <=> Undecaprenyl-diphospho-N-acetylmuramoyl-(N-acetylglucosamine)-L-alanyl-gamma-D-glutamyl-L-lysyl-D-alanyl-D-alanine + UDP (R05662, EC 2.4.1.227). Catalysed by UDP-N-acetylglucosamine--N-acetylmuramyl-(pentapeptide) pyrophosphoryl-undecaprenol N-acetylglucosamine transferase: RD2015_1226.
* XTP <=> Xanthosine 5'-phosphate. XTP + H2O <=> Xanthosine 5'-phosphate + Diphosphate (R02720, EC 3.6.1.66). Catalysed by XTP/dITP diphosphohydrolase: RD2015_3708.
* Pantetheine <=> Pantetheine 4'-phosphate. ATP + Pantetheine <=> ADP + Pantetheine 4'-phosphate (R02971, EC 2.7.1.33). Catalysed by type III pantothenate kinase: RD2015_4394.
* UDP-N-acetylmuramoyl-L-alanine <=> UDP-N-acetylmuramate. ATP + UDP-N-acetylmuramate + L-Alanine <=> ADP + Orthophosphate + UDP-N-acetylmuramoyl-L-alanine (R03193, EC 6.3.2.8). Catalysed by UDP-N-acetylmuramate--alanine ligase: RD2015_1227.
* 2-Carboxy-2,5-dihydro-5-oxofuran-2-acetate <=> 3-Carboxy-cis,cis-muconate (R03307, EC 5.5.1.2). Catalysed by 3-carboxy-cis,cis-muconate cycloisomerase: RD2015_1599.
* 2-Carboxy-2,5-dihydro-5-oxofuran-2-acetate <=> 2-Oxo-2,3-dihydrofuran-5-acetate. 2-Carboxy-2,5-dihydro-5-oxofuran-2-acetate <=> 2-Oxo-2,3-dihydrofuran-5-acetate + CO2 (R03470, EC 4.1.1.44). Catalysed by 4-carboxymuconolactone decarboxylase: RD2015_2395.
* 2',3'-Cyclic AMP <=> 3'-AMP. 2',3'-Cyclic AMP + H2O <=> 3'-AMP (R03537, EC 3.1.4.16). Catalysed by 2',3'-cyclic-nucleotide 2'-phosphodiesterase / 3'-nucleotidase: RD2015_2773.
* 3'-AMP <=> Adenosine. 3'-AMP + H2O <=> Adenosine + Orthophosphate (R01562, EC 3.1.3.6). Catalysed by 2',3'-cyclic-nucleotide 2'-phosphodiesterase / 3'-nucleotidase: RD2015_2773; 5'/3'-nucleotidase: RD2015_2122.
* 2',3'-Cyclic UMP <=> 3'-UMP. 2',3'-Cyclic UMP + H2O <=> 3'-UMP (R03538, EC 3.1.4.16). Catalysed by 2',3'-cyclic-nucleotide 2'-phosphodiesterase / 3'-nucleotidase: RD2015_2773.
* 3'-UMP <=> Uridine. 3'-UMP + H2O <=> Uridine + Orthophosphate (R01877, EC 3.1.3.6). Catalysed by 2',3'-cyclic-nucleotide 2'-phosphodiesterase / 3'-nucleotidase: RD2015_2773; 5'/3'-nucleotidase: RD2015_2122.
* Cyanate <=> Carbamate. Cyanate + H+ + HCO3- <=> CO2 + Carbamate (R03546, EC 4.2.1.104). Catalysed by cyanate lyase: RD2015_3379.
* Carbamate <=> Carbamoyl phosphate. ATP + Carbamate <=> ADP + Carbamoyl phosphate (R01395, EC 6.3.5.5). Catalysed by carbamoyl-phosphate synthase large subunit: RD2015_2130; carbamoyl-phosphate synthase small subunit: RD2015_2129.
* Hydrogen selenide <=> Selenophosphoric acid. ATP + Hydrogen selenide + H2O <=> AMP + Selenophosphoric acid + Orthophosphate (R03595, EC 2.7.9.3). Catalysed by selenide, water dikinase: RD2015_584.
* Selenophosphoric acid <=> L-Selenocysteinyl-tRNA(Sec). L-Seryl-tRNA(Sec) + Selenophosphoric acid <=> L-Selenocysteinyl-tRNA(Sec) + Orthophosphate (R08219, EC 2.9.1.1). Catalysed by L-seryl-tRNA(Ser) seleniumtransferase: RD2015_3452.
* Linoleate <=> Phosphatidylcholine. Phosphatidylcholine + H2O <=> 1-Acyl-sn-glycero-3-phosphocholine + Linoleate (R07064, EC 3.1.1.4). Catalysed by phospholipase A1/A2: RD2015_291.
* Glutaminyl-tRNA <=> L-Glutamine. ATP + L-Glutamine + tRNA(Gln) <=> AMP + Diphosphate + Glutaminyl-tRNA (R03652, EC 6.1.1.18). Catalysed by glutaminyl-tRNA synthetase: RD2015_3477.
* Phylloquinone <=> Phylloquinol. Phylloquinone + NADH + H+ <=> Phylloquinol + NAD+ (R03816, EC 1.6.5.2). Catalysed by NAD(P)H dehydrogenase (quinone): RD2015_2512; NAD(P)H dehydrogenase (quinone): RD2015_3408.
* Glutaminyl-tRNA <=> L-Glutamyl-tRNA(Gln). Glutaminyl-tRNA + L-Glutamate + Orthophosphate + ADP <=> L-Glutamyl-tRNA(Gln) + L-Glutamine + ATP + H2O (R03905, EC 6.3.5.7). Catalysed by aspartyl-tRNA(Asn)/glutamyl-tRNA(Gln) amidotransferase subunit A: RD2015_4714; aspartyl-tRNA(Asn)/glutamyl-tRNA(Gln) amidotransferase subunit B: RD2015_4715; aspartyl-tRNA(Asn)/glutamyl-tRNA(Gln) amidotransferase subunit C: RD2015_4713.
* 2',3'-Cyclic CMP <=> 3'-CMP. 2',3'-Cyclic CMP + H2O <=> 3'-CMP (R03929, EC 3.1.4.16). Catalysed by 2',3'-cyclic-nucleotide 2'-phosphodiesterase / 3'-nucleotidase: RD2015_2773.
* 3'-CMP <=> Cytidine. 3'-CMP + H2O <=> Cytidine + Orthophosphate (R02370, EC 3.1.3.6). Catalysed by 2',3'-cyclic-nucleotide 2'-phosphodiesterase / 3'-nucleotidase: RD2015_2773; 5'/3'-nucleotidase: RD2015_2122.
* 3-Hydroxyisovaleryl-CoA <=> 3-Methylcrotonyl-CoA. 3-Hydroxyisovaleryl-CoA <=> 3-Methylcrotonyl-CoA + H2O (R04137, EC 4.2.1.17). Catalysed by enoyl-CoA hydratase: RD2015_4068.
* alpha-D-Galactosyl-(1->4)-beta-D-galactosyl-(1->4)-beta-D-glucosyl-(1<->1)-ceramide <=> Lactosylceramide. alpha-D-Galactosyl-(1->4)-beta-D-galactosyl-(1->4)-beta-D-glucosyl-(1<->1)-ceramide + H2O <=> D-Galactose + Lactosylceramide (R03618, EC 3.2.1.22). Catalysed by alpha-galactosidase: RD2015_1133.
* (2S,3S)-3-Hydroxy-2-methylbutanoyl-CoA <=> 2-Methylbut-2-enoyl-CoA. (2S,3S)-3-Hydroxy-2-methylbutanoyl-CoA <=> 2-Methylbut-2-enoyl-CoA + H2O (R04204, EC 4.2.1.17). Catalysed by enoyl-CoA hydratase: RD2015_4068.
* 2-Methylbut-2-enoyl-CoA <=> (S)-2-Methylbutanoyl-CoA. (S)-2-Methylbutanoyl-CoA + Acceptor <=> 2-Methylbut-2-enoyl-CoA + Reduced acceptor (R03172, EC 1.3.8.1, 1.3.8.7). Catalysed by butyryl-CoA dehydrogenase: RD2015_831; acyl-CoA dehydrogenase: RD2015_4838.
* O-1-Alk-1-enyl-2-acyl-sn-glycero-3-phosphoethanolamine <=> 1-Alkenyl-2-acylglycerol. O-1-Alk-1-enyl-2-acyl-sn-glycero-3-phosphoethanolamine + H2O <=> 1-Alkenyl-2-acylglycerol + Ethanolamine phosphate (R07381, EC 3.1.4.3). Catalysed by phospholipase C: RD2015_488, RD2015_744.
* 3-(3-Hydroxyphenyl)propanoic acid <=> 3-(2,3-Dihydroxyphenyl)propanoate. 3-(3-Hydroxyphenyl)propanoic acid + Oxygen + NADH + H+ <=> 3-(2,3-Dihydroxyphenyl)propanoate + H2O + NAD+ (R06786, EC 1.14.13.127). Catalysed by 3-(3-hydroxy-phenyl)propionate hydroxylase: RD2015_1541.
* Se-Methyl-L-selenocysteine <=> Methaneselenol. Se-Methyl-L-selenocysteine + H2O <=> Pyruvate + Ammonia + Methaneselenol (R09366, EC 4.4.1.1). Catalysed by cystathionine gamma-lyase: RD2015_66.
* L-Selenocystathionine <=> Selenohomocysteine. L-Selenocystathionine + H2O <=> Selenohomocysteine + Ammonia + Pyruvate (R04941, EC 4.4.1.13). Catalysed by cysteine-S-conjugate beta-lyase: RD2015_3363.
* Selenohomocysteine <=> L-Selenomethionine. Selenohomocysteine + 5-Methyltetrahydropteroyltri-L-glutamate <=> L-Selenomethionine + Tetrahydropteroyltri-L-glutamate (R09365, EC 2.1.1.13). Catalysed by 5-methyltetrahydrofolate--homocysteine methyltransferase: RD2015_365, RD2015_367.
* L-Selenomethionine <=> Methaneselenol. L-Selenomethionine + H2O <=> Methaneselenol + Ammonia + 2-Oxobutanoate (R04770, EC 4.4.1.1). Catalysed by cystathionine gamma-lyase: RD2015_66.
* L-Selenomethionine <=> Selenomethionyl-tRNA(Met). ATP + L-Selenomethionine + tRNA(Met) <=> AMP + Diphosphate + Selenomethionyl-tRNA(Met) (R04773, EC 6.1.1.10). Catalysed by methionyl-tRNA synthetase: RD2015_1795.
* 2',3'-Cyclic GMP <=> Guanosine 3'-phosphate. 2',3'-Cyclic GMP + H2O <=> Guanosine 3'-phosphate (R05135, EC 3.1.4.16). Catalysed by 2',3'-cyclic-nucleotide 2'-phosphodiesterase / 3'-nucleotidase: RD2015_2773.
* Guanosine 3'-phosphate <=> Guanosine. Guanosine 3'-phosphate + H2O <=> Guanosine + Orthophosphate (R02148, EC 3.1.3.6). Catalysed by 2',3'-cyclic-nucleotide 2'-phosphodiesterase / 3'-nucleotidase: RD2015_2773; 5'/3'-nucleotidase: RD2015_2122.
* trans-3-Chloroallyl aldehyde <=> trans-3-Chloro-2-propene-1-ol. trans-3-Chloro-2-propene-1-ol + NAD+ <=> trans-3-Chloroallyl aldehyde + NADH + H+ (R05233, EC 1.1.1.1). Catalysed by S-(hydroxymethyl)glutathione dehydrogenase / alcohol dehydrogenase: RD2015_2451; alcohol dehydrogenase, propanol-preferring: RD2015_3384.
* cis-3-Chloroallyl aldehyde <=> cis-3-Chloro-2-propene-1-ol. cis-3-Chloro-2-propene-1-ol + NAD+ <=> cis-3-Chloroallyl aldehyde + NADH + H+ (R05234, EC 1.1.1.1). Catalysed by S-(hydroxymethyl)glutathione dehydrogenase / alcohol dehydrogenase: RD2015_2451; alcohol dehydrogenase, propanol-preferring: RD2015_3384.
* Chloroacetic acid <=> Glycolate. Chloroacetic acid + H2O <=> Glycolate + Hydrochloric acid (R05287, EC 3.8.1.2, 3.8.1.3). Catalysed by 2-haloacid dehalogenase: RD2015_758; haloacetate dehalogenase: RD2015_41.
* cis-2-Chloro-4-carboxymethylenebut-2-en-1,4-olide <=> 2-Chloromaleylacetate. cis-2-Chloro-4-carboxymethylenebut-2-en-1,4-olide + H2O <=> 2-Chloromaleylacetate (R05511, EC 3.1.1.45). Catalysed by carboxymethylenebutenolidase: RD2015_1641, RD2015_3139, RD2015_498.
* D-Arabitol <=> D-Xylulose. D-Arabitol + NAD+ <=> D-Xylulose + NADH + H+ (R05604, EC 1.1.1.11). Catalysed by D-arabinitol 4-dehydrogenase: RD2015_1535.
* D-Galactarate <=> 5-Dehydro-4-deoxy-D-glucarate. D-Galactarate <=> 5-Dehydro-4-deoxy-D-glucarate + H2O (R05608, EC 4.2.1.42). Catalysed by galactarate dehydratase: RD2015_4176.
* Cobalt-precorrin 3 <=> Cobalt-precorrin 4. Cobalt-precorrin 3 + S-Adenosyl-L-methionine <=> Cobalt-precorrin 4 + S-Adenosyl-L-homocysteine (R05809, EC 2.1.1.131). Catalysed by precorrin-3B C17-methyltransferase / cobalt-factor III methyltransferase: RD2015_731.
* L-Allothreonine <=> Glycine. L-Allothreonine <=> Glycine + Acetaldehyde (R06171, EC 4.1.2.48). Catalysed by threonine aldolase: RD2015_525.
* (R,R)-Tartaric acid <=> 2-Hydroxy-3-oxosuccinate. (R,R)-Tartaric acid + NAD+ <=> 2-Hydroxy-3-oxosuccinate + NADH + H+ (R06180, EC 1.1.1.93). Catalysed by tartrate dehydrogenase/decarboxylase / D-malate dehydrogenase: RD2015_42.
* 1-(1-Alkenyl)-sn-glycero-3-phosphoethanolamine <=> O-1-Alk-1-enyl-2-acyl-sn-glycero-3-phosphoethanolamine. O-1-Alk-1-enyl-2-acyl-sn-glycero-3-phosphoethanolamine + H2O <=> 1-(1-Alkenyl)-sn-glycero-3-phosphoethanolamine + Carboxylate (R07379, EC 3.1.1.4). Catalysed by phospholipase A1/A2: RD2015_291.
* 4-Fluoromuconolactone <=> 2-Maleylacetate. 4-Fluoromuconolactone + H2O <=> 2-Maleylacetate + Hydrofluoric acid (R08121, EC 3.1.1.45). Catalysed by carboxymethylenebutenolidase: RD2015_1641, RD2015_3139, RD2015_498.
* Chlorophyll b <=> Chlorophyllide b. Chlorophyllide b + Phytyl diphosphate <=> Chlorophyll b + Diphosphate (R09067, EC 2.5.1.62). Catalysed by chlorophyll/bacteriochlorophyll a synthase: RD2015_1018.
* Linamarin <=> Acetone cyanohydrin. Linamarin + H2O <=> Acetone cyanohydrin + beta-D-Glucose (R10040, EC 3.2.1.21). Catalysed by beta-glucosidase: RD2015_2813, RD2015_4475.
* (S)-2-Aminobutanoate <=> 2-Oxobutanoate. (S)-2-Aminobutanoate + 2-Oxoglutarate <=> 2-Oxobutanoate + L-Glutamate (R10991, EC 2.6.1.42). Catalysed by branched-chain amino acid aminotransferase: RD2015_245.
* (S)-2-Aminobutanoate <=> gamma-L-Glutamyl-L-2-aminobutyrate. ATP + L-Glutamate + (S)-2-Aminobutanoate <=> ADP + Orthophosphate + gamma-L-Glutamyl-L-2-aminobutyrate (R10993, EC 6.3.2.2). Catalysed by glutamate---cysteine ligase: RD2015_395, RD2015_872.
* gamma-L-Glutamyl-L-2-aminobutyrate <=> Ophthalmate. ATP + gamma-L-Glutamyl-L-2-aminobutyrate + Glycine <=> ADP + Orthophosphate + Ophthalmate (R10994, EC 6.3.2.3). Catalysed by glutathione synthase: RD2015_401.
* H. pylori KDO2-lipid IVA <=> Stearoyl-KDO2-lipid IVA. Octadecanoyl-[acyl-carrier protein] + H. pylori KDO2-lipid IVA <=> Stearoyl-KDO2-lipid IVA + Acyl-carrier protein (R12193, EC 2.3.1.-). Catalysed by Kdo2-lipid IVA lauroyltransferase/acyltransferase: RD2015_667.
* Acyl-[acyl-carrier protein] <=> Acyl phosphate. Acyl-[acyl-carrier protein] + Orthophosphate <=> Acyl phosphate + Acyl-carrier protein (R12240, EC 2.3.1.274). Catalysed by phosphate acyltransferase: RD2015_4026.
* Daidzin <=> Daidzein. Daidzin + H2O <=> Daidzein + beta-D-Glucose (R13051, EC 3.2.1.21). Catalysed by beta-glucosidase: RD2015_2813, RD2015_4475.
* Acyl-[acyl-carrier protein] + Malonyl-[acyl-carrier protein] <=> 3-Oxoacyl-[acyl-carrier protein] + CO2 + Acyl-carrier protein (R02768, EC 2.3.1.179, 2.3.1.41). Catalysed by 3-oxoacyl-[acyl-carrier-protein] synthase I: RD2015_2652, RD2015_863; 3-oxoacyl-[acyl-carrier-protein] synthase II: RD2015_4021.

Other genes on the map:
* RD2015_3304: Putative cytochrome C oxidase (Subunit I) transmembrane protein [K00404; EC 7.1.1.9]
* RD2015_3303: Cbb3-type cytochrome c oxidase subunit II [K00405]
* RD2015_3301: Cbb3-type cytochrome c oxidase subunit [K00406]
* RD2015_3302: hypothetical protein [K00407]
* RD2015_1295: Ubiquinol-cytochrome c reductase iron-sulfur subunit [K00411; EC 7.1.1.8]
* RD2015_1296: cytochrome B [K00412]
* RD2015_1297: cytochrome C [K00413]
* RD2015_3188: aminotransferase [K00507; EC 1.14.19.1]
* RD2015_416: ATP synthase subunit a [K02108]
* RD2015_418: ATP synthase subunit b [K02109]
* RD2015_417: ATP synthase F0F1 subunit C [K02110]
* RD2015_420: F0F1 ATP synthase subunit alpha [K02111; EC 7.1.2.2, 7.2.2.1]
* RD2015_422: F0F1 ATP synthase subunit beta [K02112; EC 7.1.2.2, 7.2.2.1]
* RD2015_419: ATP synthase subunit delta [K02113]
* RD2015_423: ATP synthase F0F1 subunit epsilon [K02114]
* RD2015_421: ATP synthase gamma chain [K02115]
* RD2015_4099: cytochrome C oxidase assembly protein [K02258]
* RD2015_2875: cytochrome C oxidase subunit I [K02274; EC 7.1.1.9]
* RD2015_4101: Cytochrome-c oxidase [K02274; EC 7.1.1.9]
* RD2015_2876: Heme/copper-type cytochrome/quinol oxidase, subunit 2 [K02275; EC 7.1.1.9]
* RD2015_4102: Cytochrome c oxidase subunit 2 [K02275; EC 7.1.1.9]
* RD2015_4097: Cytochrome c oxidase subunit III [K02276; EC 7.1.1.9]
* RD2015_1162: cytochrome o ubiquinol oxidase subunit III [K02299]
* RD2015_1163: Cytochrome ubiquinol oxidase subunit IV [K02300]
* RD2015_3494: Ferredoxin-1 [K02639]
* RD2015_1220: Penicillin-binding protein 2 [K03587; EC 3.4.16.4]
* RD2015_4148: Penicillin-binding protein F [K03814; EC 2.4.99.28]
* RD2015_308: NADH dehydrogenase, FAD-containing subunit, protein cytochrome c reductase protein [K03885; EC 1.6.5.9]
* RD2015_2778: penicillin-binding protein [K05366; EC 2.4.99.28, 3.4.16.4]
* RD2015_967: penicillin-binding protein [K05366; EC 2.4.99.28, 3.4.16.4]
* RD2015_4709: penicillin-binding protein 2 [K05515; EC 3.4.16.4]
* RD2015_4452: cytochrome C550 [K07258; EC 3.4.16.4]
* RD2015_273: hypothetical protein [K07259; EC 3.4.16.4, 3.4.21.-]
* RD2015_2959: Cytochrome c, class I [K08738]
* RD2015_752: N-acylglucosamine 2-epimerase [K29027; EC 5.3.1.7]

Modules complete in this genome:
* Valine/isoleucine biosynthesis, pyruvate => valine / 2-oxobutanoate => isoleucine (M00019)
* Serine biosynthesis, glycerate-3P => serine (M00020)
* Cysteine biosynthesis, serine => cysteine (M00021)
* Shikimate pathway, phosphoenolpyruvate + erythrose-4P => chorismate (M00022)
* Tryptophan biosynthesis, chorismate => tryptophan (M00023)
* Phenylalanine biosynthesis, chorismate => phenylpyruvate => phenylalanine (M00024)
* Tyrosine biosynthesis, chorismate => HPP => tyrosine (M00025)
* Riboflavin biosynthesis, plants and bacteria, GTP => riboflavin/FMN/FAD (M00125)
* Histidine biosynthesis, PRPP => histidine (M00026)
* Ornithine biosynthesis, glutamate => ornithine (M00028)
* De novo purine biosynthesis, PRPP + glutamine => IMP (M00048)
* Adenine ribonucleotide biosynthesis, IMP => ADP,ATP (M00049)
* Guanine ribonucleotide biosynthesis, IMP => GDP,GTP (M00050)
* Pyrimidine ribonucleotide biosynthesis, UMP => UDP/UTP,CDP/CTP (M00052)
* Cytochrome c oxidase, cbb3-type (M00156)
* Deoxyribonucleotide biosynthesis, ADP/GDP/CDP/UDP => dATP/dGTP/dCTP/dUTP (M00053)
* beta-Oxidation, acyl-CoA synthesis (M00086)
* CMP-KDO biosynthesis, ribulose-5P => CMP-KDO (M00063)
* Cysteine biosynthesis, homocysteine + serine => cysteine (M00338)
* Histidine degradation, histidine => N-formiminoglutamate => glutamate (M00045)
* NADH:quinone oxidoreductase, prokaryotes (M00144)
* Succinate dehydrogenase, prokaryotes (M00149)
* Citrate cycle, first carbon oxidation, oxaloacetate => 2-oxoglutarate (M00010)
* Citrate cycle, second carbon oxidation, 2-oxoglutarate => oxaloacetate (M00011)
* Glyoxylate cycle (M00012)
* Glycolysis, core module involving three-carbon compounds (M00002)
* Gluconeogenesis, oxaloacetate => fructose-6P (M00003)
* PRPP biosynthesis, ribose-5P => PRPP (M00005)
* NAD biosynthesis, aspartate => quinolinate => NAD (M00115)
* Glutathione biosynthesis, glutamate => glutathione (M00118)
* Pentose phosphate pathway, non-oxidative phase, fructose-6P => ribose-5P (M00007)
* Citrate cycle (TCA cycle, Krebs cycle) (M00009)
* Proline biosynthesis, glutamate => proline (M00015)
* Lysine biosynthesis, succinyl-DAP pathway, aspartate => lysine (M00016)
* Threonine biosynthesis, aspartate => homoserine => threonine (M00018)
* Coenzyme A biosynthesis, pantothenate => CoA (M00120)
* Heme biosynthesis, plants and bacteria, glutamate => heme (M00121)
* Cobalamin biosynthesis, cobyrinate a,c-diamide => cobalamin (M00122)
* Biotin biosynthesis, pimeloyl-ACP/CoA => biotin (M00123)
* Lycopene biosynthesis, geranylgeranyl-PP => lycopene (M00097)
* Cytochrome bc1 complex respiratory unit (M00151)
* Cytochrome c oxidase, prokaryotes (M00155)
* Glycine cleavage system (M00621)
* Galactose degradation, Leloir pathway, galactose => alpha-D-glucose-1P (M00632)
* Cytochrome o ubiquinol oxidase (M00417)
* Assimilatory nitrate reduction, nitrate => ammonia (M00531)
* UDP-Gal biosynthesis, Gal => UDP-Gal (M00554)
* Isoleucine biosynthesis, threonine => 2-oxobutanoate => isoleucine (M00570)
* F-type ATPase, prokaryotes and chloroplasts (M00157)
* Phosphate acetyltransferase-acetate kinase pathway, acetyl-CoA => acetate (M00579)
* Leucine biosynthesis, 2-oxoisovalerate => 2-oxoisocaproate (M00432)
* Fatty acid biosynthesis, initiation (M00082)
* Fatty acid biosynthesis, elongation (M00083)
* CAM (Crassulacean acid metabolism), dark (M00168)
* Pyruvate oxidation, pyruvate => acetyl-CoA (M00307)
* beta-Oxidation (M00087)
* Phosphatidylethanolamine (PE) biosynthesis, PA => PS => PE (M00093)
* Arginine biosynthesis, ornithine => arginine (M00844)
* dTDP-L-Rha biosynthesis, Glc-1P => dTDP-L-Rha (M00793)
* Lipoic acid biosynthesis, plants and bacteria, octanoyl-ACP => dihydrolipoyl-E2/H (M00881)
* Molybdenum cofactor biosynthesis, GTP => molybdenum cofactor (M00880)
* Pyrimidine deoxyribonucleotide biosynthesis, UDP => dTTP (M00938)
* Proline degradation, proline => glutamate (M00970)
* Guanine ribonucleotide degradation, GMP => Urate (M00959)
* UDP-GlcNAc biosynthesis, prokaryotes, Fru-6P => UDP-GlcNAc (M00909)
* Adenine ribonucleotide degradation, AMP => Urate (M00958)
* UDP-MurNAc biosynthesis, Fru-6P => UDP-MurNAc (M00995)
* PreQ1 biosynthesis, GTP => 7-Aminomethyl-7-deazaguanine (M00988)
* Spirilloxanthin biosynthesis, bacteria, lycopene => spirilloxanthin (M01039)
* UDP-GlcA/GalA biosynthesis, UDP-Glc => UDP-GlcA => UDP-GalA (M00999)
* UDP-MurNAc biosynthesis, anhMurNAc => UDP-MurNAc (M00996)
* UDP-Galf biosynthesis, UDP-Glc => UDP-Galf (M01004)
* Sulfide oxidation, sulfide => sulfur (M00985)
* GDP-Man biosynthesis, Fru-6P => GDP-Man (M01000)

Related pathways:
* Glycolysis / Gluconeogenesis; Citrate cycle (TCA cycle); Pentose phosphate pathway; Pentose and glucuronate interconversions; Fructose and mannose metabolism; Galactose metabolism; Ascorbate and aldarate metabolism; Fatty acid biosynthesis; Fatty acid degradation; Ubiquinone and other terpenoid-quinone biosynthesis; Oxidative phosphorylation; Arginine biosynthesis; Purine metabolism; Pyrimidine metabolism; Alanine, aspartate and glutamate metabolism; Glycine, serine and threonine metabolism; Monobactam biosynthesis; Cysteine and methionine metabolism; Valine, leucine and isoleucine degradation; Valine, leucine and isoleucine biosynthesis; Lysine biosynthesis; Lysine degradation; Arginine and proline metabolism; Carbapenem biosynthesis; Histidine metabolism; Tyrosine metabolism; Phenylalanine metabolism; Chlorocyclohexane and chlorobenzene degradation; Benzoate degradation; Fluorobenzoate degradation; Tryptophan metabolism; Phenylalanine, tyrosine and tryptophan biosynthesis; Novobiocin biosynthesis; Phenazine biosynthesis; beta-Alanine metabolism; Taurine and hypotaurine metabolism; Selenocompound metabolism; Cyanoamino acid metabolism; D-Amino acid metabolism; Glutathione metabolism; Starch and sucrose metabolism; Amino sugar and nucleotide sugar metabolism; Streptomycin biosynthesis; Polyketide sugar unit biosynthesis; Acarbose and validamycin biosynthesis; Lipopolysaccharide biosynthesis; O-Antigen nucleotide sugar biosynthesis; Exopolysaccharide biosynthesis; Peptidoglycan biosynthesis; Teichoic acid biosynthesis; Glycerolipid metabolism; Inositol phosphate metabolism; Glycerophospholipid metabolism; Ether lipid metabolism; alpha-Linolenic acid metabolism; Sphingolipid metabolism; Pyruvate metabolism; Dioxin degradation; Xylene degradation; Toluene degradation; Chloroalkane and chloroalkene degradation; Naphthalene degradation; Aminobenzoate degradation; Glyoxylate and dicarboxylate metabolism; Nitrotoluene degradation; Propanoate metabolism; Styrene degradation; Butanoate metabolism; C5-Branched dibasic acid metabolism; One carbon pool by folate; Methane metabolism; Carbon fixation by Calvin cycle; Other carbon fixation pathways; Thiamine metabolism; Riboflavin metabolism; Vitamin B6 metabolism; Nicotinate and nicotinamide metabolism; Pantothenate and CoA biosynthesis; Biotin metabolism; Lipoic acid metabolism; Folate biosynthesis; Porphyrin metabolism; Terpenoid backbone biosynthesis; Carotenoid biosynthesis; Pinene, camphor and geraniol degradation; Nitrogen metabolism; Sulfur metabolism; Degradation of flavonoids; Biosynthesis of various antibiotics; Biosynthesis of various plant secondary metabolites; Biosynthesis of unsaturated fatty acids
